Organism: Mus musculus
Category: Metabolic

Summary:
A triglyceride (TG, triacylglycerol, TAG, or triacylglyceride) is an ester derived from glycerol and three fatty acids. Triglycerides are the main constituents of body fat in humans and other animals, as well as vegetable fat. They are also present in the blood to enable the bidirectional transference of adipose fat and blood glucose from the liver, and are a major component of human skin oils (Wikipedia). De novo biosynthesis of triglycerides is also known as the phosphatidic acid pathway, and it is mainly associated with the liver and adipose tissue. All membrane-localized enzymes are coloured dark green in the image. First, dihydroxyacetone phosphate (or glycerone phosphate) from glycolysis is used by the cytosolic enzyme glycerol-3-phosphate dehydrogenase [NAD(+)] to synthesize sn-glycerol 3-phosphate. Second, the mitochondrial outer membrane enzyme glycerol-3-phosphate acyltransferase esterifies an acyl-group to the sn-1 position of sn-glycerol 3-phosphate to form 1-acyl-sn-glycerol 3-phosphate (lysophosphatidic acid or LPA). The next three steps are localized to the endoplasmic reticulum membrane. The enzyme 1-acyl-sn-glycerol-3-phosphate acyltransferase converts LPA into phosphatidic acid (1,2-diacyl-sn-glycerol 3-phosphate) by esterifying an acyl-group to the sn-2 position of the glycerol backbone. Next, magnesium-dependent phosphatidate phosphatase catalyzes the conversion of phosphatidic acid into diacylglycerol. Last, the enzyme diacylglycerol O-acyltransferase synthesizes triacylglycerol from diacylglycerol and a fatty acyl-CoA.

Reactions:
1. NADH + Dihydroxyacetone phosphate + Hydrogen Ion => NAD + Glycerol 3-phosphate; enzyme: Glycerol-3-phosphate dehydrogenase [NAD(+)], cytoplasmic (Gpd1)
2. Anteisoheneicosanoyl-CoA + Glycerol 3-phosphate => Coenzyme A + LPA(a-21:0/0:0); enzyme: Glycerol-3-phosphate acyltransferase 1, mitochondrial (Gpam)
3. Transport: LPA(a-21:0/0:0) [Mitochondrial Outer Membrane] => LPA(a-21:0/0:0) [Endoplasmic Reticulum Membrane]
4. Isopentadecanoyl-CoA + LPA(a-21:0/0:0) => Coenzyme A + PA(a-21:0/i-15:0); enzyme: 1-acyl-sn-glycerol-3-phosphate acyltransferase beta (Agpat2)
5. PA(a-21:0/i-15:0) + Water => DG(a-21:0/i-15:0/0:0) + Phosphate; enzyme: Phosphatidate phosphatase LPIN1 (Lpin1)
6. Isooctadecanoyl-CoA + DG(a-21:0/i-15:0/0:0) => Coenzyme A + TG(a-21:0/i-15:0/i-18:0); enzyme: Diacylglycerol O-acyltransferase 1 (Dgat1)

Linked pathways:
Glycolysis via Dihydroxyacetone phosphate

Proteins:
Diacylglycerol O-acyltransferase 1 (Dgat1, Q9Z2A7); Glycerol-3-phosphate acyltransferase 1, mitochondrial (Gpam, Q61586); Phosphatidate phosphatase LPIN1 (Lpin1, Q91ZP3); 1-acyl-sn-glycerol-3-phosphate acyltransferase beta (Agpat2, Q8K3K7); Glycerol-3-phosphate dehydrogenase [NAD(+)], cytoplasmic (Gpd1, P13707)

Metabolites:
Anteisoheneicosanoyl-CoA; Coenzyme A; DG(a-21:0/i-15:0/0:0); Dihydroxyacetone phosphate; Glycerol 3-phosphate; Hydrogen Ion; Isooctadecanoyl-CoA; Isopentadecanoyl-CoA; LPA(a-21:0/0:0); NAD; NADH; PA(a-21:0/i-15:0); Phosphate; TG(a-21:0/i-15:0/i-18:0); Water

Pathway: De Novo Triacylglycerol Biosynthesis TG(a-21:0/i-15:0/i-18:0) (SMP0103312, PW104352)